Pathway: Metabolic pathways - eko (part 2 of 10)
KEGG pathway eko01100
Organism: eko
Derived from the reference map by orthology, which does not show that the pathway is active here.

## De novo purine biosynthesis, PRPP + glutamine => IMP (module M00048, complete in this genome)
9. 1-(5'-Phosphoribosyl)-5-amino-4-(N-succinocarboxamide)-imidazole <=> 1-(5'-Phosphoribosyl)-5-amino-4-imidazolecarboxamide. 1-(5'-Phosphoribosyl)-5-amino-4-(N-succinocarboxamide)-imidazole <=> Fumarate + 1-(5'-Phosphoribosyl)-5-amino-4-imidazolecarboxamide (R04559, EC 4.3.2.2). Catalysed by adenylosuccinate lyase: EKO11_2703.
10. 1-(5'-Phosphoribosyl)-5-amino-4-imidazolecarboxamide <=> 1-(5'-Phosphoribosyl)-5-formamido-4-imidazolecarboxamide. 10-Formyltetrahydrofolate + 1-(5'-Phosphoribosyl)-5-amino-4-imidazolecarboxamide <=> Tetrahydrofolate + 1-(5'-Phosphoribosyl)-5-formamido-4-imidazolecarboxamide (R04560, EC 2.1.2.3). Catalysed by phosphoribosylaminoimidazolecarboxamide formyltransferase / IMP cyclohydrolase: EKO11_4314.
11. 1-(5'-Phosphoribosyl)-5-formamido-4-imidazolecarboxamide <=> IMP. IMP + H2O <=> 1-(5'-Phosphoribosyl)-5-formamido-4-imidazolecarboxamide (R01127, EC 3.5.4.10). Catalysed by phosphoribosylaminoimidazolecarboxamide formyltransferase / IMP cyclohydrolase: EKO11_4314.

## Pentose phosphate pathway (Pentose phosphate cycle) (module M00004, complete in this genome)
1. beta-D-Glucose 6-phosphate <=> D-Glucono-1,5-lactone 6-phosphate. beta-D-Glucose 6-phosphate + NADP+ <=> D-Glucono-1,5-lactone 6-phosphate + NADPH + H+ (R02736, EC 1.1.1.363, 1.1.1.49). Catalysed by glucose-6-phosphate 1-dehydrogenase: EKO11_1918. Alternatively: beta-D-Glucose 6-phosphate + NAD+ <=> D-Glucono-1,5-lactone 6-phosphate + NADH + H+ (R10907, EC 1.1.1.363). Catalysed by glucose-6-phosphate 1-dehydrogenase: EKO11_1918.
2. D-Glucono-1,5-lactone 6-phosphate <=> 6-Phospho-D-gluconate. D-Glucono-1,5-lactone 6-phosphate + H2O <=> 6-Phospho-D-gluconate (R02035, EC 3.1.1.31). Catalysed by 6-phosphogluconolactonase: EKO11_3119.
3. 6-Phospho-D-gluconate <=> D-Ribulose 5-phosphate. 6-Phospho-D-gluconate + NADP+ <=> D-Ribulose 5-phosphate + CO2 + NADPH + H+ (R01528, EC 1.1.1.44). Catalysed by 6-phosphogluconate dehydrogenase: EKO11_1765. Alternatively: 6-Phospho-D-gluconate + NAD+ <=> D-Ribulose 5-phosphate + CO2 + NADH + H+ (R10221, EC 1.1.1.343). Catalysed by 6-phosphogluconate dehydrogenase: EKO11_1765.
4. D-Ribulose 5-phosphate <=> D-Xylulose 5-phosphate (R01529, EC 5.1.3.1). Catalysed by ribulose-phosphate 3-epimerase: EKO11_0359.
5. From the product of step 3: D-Ribulose 5-phosphate <=> D-Ribose 5-phosphate. D-Ribose 5-phosphate <=> D-Ribulose 5-phosphate (R01056, EC 5.3.1.6). Catalysed by ribose 5-phosphate isomerase A: EKO11_0818; ribose 5-phosphate isomerase B: EKO11_4228.
6. D-Ribose 5-phosphate + D-Xylulose 5-phosphate <=> Sedoheptulose 7-phosphate + D-Glyceraldehyde 3-phosphate. Sedoheptulose 7-phosphate + D-Glyceraldehyde 3-phosphate <=> D-Ribose 5-phosphate + D-Xylulose 5-phosphate (R01641, EC 2.2.1.1). Catalysed by transketolase: EKO11_0792, EKO11_1273.
7. Sedoheptulose 7-phosphate + D-Glyceraldehyde 3-phosphate <=> D-Erythrose 4-phosphate + D-Fructose 6-phosphate (R08575, EC 2.2.1.2). Catalysed by transaldolase: EKO11_1274, EKO11_3903.
8. D-Erythrose 4-phosphate + D-Xylulose 5-phosphate <=> D-Fructose 6-phosphate + D-Glyceraldehyde 3-phosphate. D-Fructose 6-phosphate + D-Glyceraldehyde 3-phosphate <=> D-Erythrose 4-phosphate + D-Xylulose 5-phosphate (R01067, EC 2.2.1.1). Catalysed by transketolase: EKO11_0792, EKO11_1273.
9. D-Fructose 6-phosphate <=> alpha-D-Glucose 6-phosphate. alpha-D-Glucose 6-phosphate <=> D-Fructose 6-phosphate (R13199, EC 5.3.1.9). Catalysed by glucose-6-phosphate isomerase: EKO11_4297.
10. alpha-D-Glucose 6-phosphate <=> beta-D-Glucose 6-phosphate (R02739, EC 5.1.3.15, 5.3.1.9). Catalysed by glucose-6-phosphate 1-epimerase: EKO11_1995; glucose-6-phosphate isomerase: EKO11_4297.

## Valine/isoleucine biosynthesis, pyruvate => valine / 2-oxobutanoate => isoleucine (module M00019, complete in this genome)
1. Pyruvate <=> (S)-2-Acetolactate. (S)-2-Acetolactate + CO2 <=> 2 Pyruvate (R00226, EC 2.2.1.6). Catalysed by acetolactate synthase I/II/III large subunit: EKO11_0032, EKO11_3837, EKO11_4588; acetolactate synthase I/III small subunit: EKO11_0033, EKO11_3836; acetolactate synthase II small subunit: EKO11_4587.
2. (S)-2-Acetolactate <=> 3-Hydroxy-3-methyl-2-oxobutanoic acid (R05071, EC 1.1.1.86). Catalysed by ketol-acid reductoisomerase: EKO11_4582.
3. 3-Hydroxy-3-methyl-2-oxobutanoic acid => (R)-2,3-Dihydroxy-3-methylbutanoate. (R)-2,3-Dihydroxy-3-methylbutanoate + NADP+ <=> 3-Hydroxy-3-methyl-2-oxobutanoic acid + NADPH + H+ (R04440, EC 1.1.1.86). Catalysed by ketol-acid reductoisomerase: EKO11_4582.
  Alternative to steps 2-3: (S)-2-Acetolactate => (R)-2,3-Dihydroxy-3-methylbutanoate. (R)-2,3-Dihydroxy-3-methylbutanoate + NADP+ <=> (S)-2-Acetolactate + NADPH + H+ (R04439, EC 1.1.1.86). Catalysed by ketol-acid reductoisomerase: EKO11_4582.
4. (R)-2,3-Dihydroxy-3-methylbutanoate <=> 3-Methyl-2-oxobutanoic acid. (R)-2,3-Dihydroxy-3-methylbutanoate <=> 3-Methyl-2-oxobutanoic acid + H2O (R04441, EC 4.2.1.9). Catalysed by dihydroxy-acid dehydratase: EKO11_4585.
5. 3-Methyl-2-oxobutanoic acid <=> L-Valine. L-Valine + 2-Oxoglutarate <=> 3-Methyl-2-oxobutanoic acid + L-Glutamate (R01214, EC 2.6.1.42). Catalysed by branched-chain amino acid aminotransferase: EKO11_4586.
6. New starting compound: 2-Oxobutanoate <=> (S)-2-Aceto-2-hydroxybutanoate. Pyruvate + 2-Oxobutanoate <=> (S)-2-Aceto-2-hydroxybutanoate + CO2 (R08648, EC 2.2.1.6). Catalysed by acetolactate synthase I/II/III large subunit: EKO11_0032, EKO11_3837, EKO11_4588; acetolactate synthase I/III small subunit: EKO11_0033, EKO11_3836; acetolactate synthase II small subunit: EKO11_4587.
7. (S)-2-Aceto-2-hydroxybutanoate <=> (R)-3-Hydroxy-3-methyl-2-oxopentanoate (R05069, EC 1.1.1.86). Catalysed by ketol-acid reductoisomerase: EKO11_4582.
8. (R)-3-Hydroxy-3-methyl-2-oxopentanoate => (R)-2,3-Dihydroxy-3-methylpentanoate. (R)-2,3-Dihydroxy-3-methylpentanoate + NADP+ <=> (R)-3-Hydroxy-3-methyl-2-oxopentanoate + NADPH + H+ (R05068, EC 1.1.1.86). Catalysed by ketol-acid reductoisomerase: EKO11_4582.
9. (R)-2,3-Dihydroxy-3-methylpentanoate <=> (S)-3-Methyl-2-oxopentanoic acid. (R)-2,3-Dihydroxy-3-methylpentanoate <=> (S)-3-Methyl-2-oxopentanoic acid + H2O (R05070, EC 4.2.1.9). Catalysed by dihydroxy-acid dehydratase: EKO11_4585.
10. (S)-3-Methyl-2-oxopentanoic acid <=> L-Isoleucine. L-Isoleucine + 2-Oxoglutarate <=> (S)-3-Methyl-2-oxopentanoic acid + L-Glutamate (R02199, EC 2.6.1.42). Catalysed by branched-chain amino acid aminotransferase: EKO11_4586.

## Heme biosynthesis, plants and bacteria, glutamate => heme (module M00121, complete in this genome)
1. L-Glutamate <=> L-Glutamyl-tRNA(Glu). tRNA(Glu) + L-Glutamate + ATP <=> L-Glutamyl-tRNA(Glu) + Diphosphate + AMP (R05578, EC 6.1.1.17). Catalysed by glutamyl-tRNA synthetase: EKO11_1322.
2. L-Glutamyl-tRNA(Glu) <=> (S)-4-Amino-5-oxopentanoate. L-Glutamyl-tRNA(Glu) + NADPH + H+ <=> (S)-4-Amino-5-oxopentanoate + tRNA(Glu) + NADP+ (R04109, EC 1.2.1.70). Catalysed by glutamyl-tRNA reductase: EKO11_2644.
3. (S)-4-Amino-5-oxopentanoate <=> 5-Aminolevulinate. 5-Aminolevulinate <=> (S)-4-Amino-5-oxopentanoate (R02272, EC 5.4.3.8). Catalysed by glutamate-1-semialdehyde 2,1-aminomutase: EKO11_3762.
4. 5-Aminolevulinate <=> Porphobilinogen. 2 5-Aminolevulinate <=> Porphobilinogen + 2 H2O (R00036, EC 4.2.1.24). Catalysed by porphobilinogen synthase: EKO11_3476.
5. Porphobilinogen <=> Hydroxymethylbilane. 4 Porphobilinogen + H2O <=> Hydroxymethylbilane + 4 Ammonia (R00084, EC 2.5.1.61). Catalysed by hydroxymethylbilane synthase: EKO11_4554.
6. Hydroxymethylbilane <=> Uroporphyrinogen III. Hydroxymethylbilane <=> Uroporphyrinogen III + H2O (R03165, EC 4.2.1.75). Catalysed by uroporphyrinogen-III synthase: EKO11_4555.
7. Uroporphyrinogen III <=> Coproporphyrinogen III. Uroporphyrinogen III <=> Coproporphyrinogen III + 4 CO2 (R03197, EC 4.1.1.37). Catalysed by uroporphyrinogen decarboxylase: EKO11_4324.
8. Coproporphyrinogen III <=> Protoporphyrinogen IX. Coproporphyrinogen III + Oxygen <=> Protoporphyrinogen IX + 2 CO2 + 2 H2O (R03220, EC 1.3.3.3). Catalysed by coproporphyrinogen III oxidase: EKO11_1293. Alternatively: Coproporphyrinogen III + 2 S-Adenosyl-L-methionine <=> Protoporphyrinogen IX + 2 CO2 + 2 L-Methionine + 2 5'-Deoxyadenosine (R06895, EC 1.3.98.3). Catalysed by oxygen-independent coproporphyrinogen III oxidase: EKO11_4497.
9. Protoporphyrinogen IX <=> Protoporphyrin. Protoporphyrinogen IX + 3 Quinone <=> Protoporphyrin + 3 Hydroquinone (R09489, EC 1.3.5.3). Catalysed by menaquinone-dependent protoporphyrinogen oxidase: EKO11_4509.
10. Protoporphyrin <=> Heme. Protoporphyrin + Fe2+ <=> Heme + 2 H+ (R00310, EC 4.98.1.1). Catalysed by protoporphyrin/coproporphyrin ferrochelatase: EKO11_3372.

## Histidine biosynthesis, PRPP => histidine (module M00026, complete in this genome)
1. 5-Phospho-alpha-D-ribose 1-diphosphate <=> 1-(5-Phospho-D-ribosyl)-ATP. 1-(5-Phospho-D-ribosyl)-ATP + Diphosphate <=> ATP + 5-Phospho-alpha-D-ribose 1-diphosphate (R01071, EC 2.4.2.17). Catalysed by ATP phosphoribosyltransferase: EKO11_1775.
2. 1-(5-Phospho-D-ribosyl)-ATP <=> Phosphoribosyl-AMP. 1-(5-Phospho-D-ribosyl)-ATP + H2O <=> Phosphoribosyl-AMP + Diphosphate (R04035, EC 3.6.1.31). Catalysed by phosphoribosyl-AMP cyclohydrolase / phosphoribosyl-ATP pyrophosphohydrolase: EKO11_1768.
3. Phosphoribosyl-AMP <=> 5-(5-Phospho-D-ribosylaminoformimino)-1-(5-phosphoribosyl)-imidazole-4-carboxamide. Phosphoribosyl-AMP + H2O <=> 5-(5-Phospho-D-ribosylaminoformimino)-1-(5-phosphoribosyl)-imidazole-4-carboxamide (R04037, EC 3.5.4.19). Catalysed by phosphoribosyl-AMP cyclohydrolase / phosphoribosyl-ATP pyrophosphohydrolase: EKO11_1768.
4. 5-(5-Phospho-D-ribosylaminoformimino)-1-(5-phosphoribosyl)-imidazole-4-carboxamide <=> N-(5'-Phospho-D-1'-ribulosylformimino)-5-amino-1-(5''-phospho-D-ribosyl)-4-imidazolecarboxamide (R04640, EC 5.3.1.16). Catalysed by phosphoribosylformimino-5-aminoimidazole carboxamide ribotide isomerase: EKO11_1770.
5. N-(5'-Phospho-D-1'-ribulosylformimino)-5-amino-1-(5''-phospho-D-ribosyl)-4-imidazolecarboxamide <=> D-erythro-1-(Imidazol-4-yl)glycerol 3-phosphate. N-(5'-Phospho-D-1'-ribulosylformimino)-5-amino-1-(5''-phospho-D-ribosyl)-4-imidazolecarboxamide + L-Glutamine <=> D-erythro-1-(Imidazol-4-yl)glycerol 3-phosphate + 1-(5'-Phosphoribosyl)-5-amino-4-imidazolecarboxamide + L-Glutamate (R04558, EC 4.3.2.10). Catalysed by imidazole glycerol-phosphate synthase subunit HisF: EKO11_1769; imidazole glycerol-phosphate synthase subunit HisH: EKO11_1771.
6. D-erythro-1-(Imidazol-4-yl)glycerol 3-phosphate <=> 3-(Imidazol-4-yl)-2-oxopropyl phosphate. D-erythro-1-(Imidazol-4-yl)glycerol 3-phosphate <=> 3-(Imidazol-4-yl)-2-oxopropyl phosphate + H2O (R03457, EC 4.2.1.19). Catalysed by imidazoleglycerol-phosphate dehydratase / histidinol-phosphatase: EKO11_1772.
7. 3-(Imidazol-4-yl)-2-oxopropyl phosphate <=> L-Histidinol phosphate. L-Histidinol phosphate + 2-Oxoglutarate <=> 3-(Imidazol-4-yl)-2-oxopropyl phosphate + L-Glutamate (R03243, EC 2.6.1.9). Catalysed by histidinol-phosphate aminotransferase: EKO11_1773.
8. L-Histidinol phosphate <=> L-Histidinol. L-Histidinol phosphate + H2O <=> L-Histidinol + Orthophosphate (R03013, EC 3.1.3.15). Catalysed by imidazoleglycerol-phosphate dehydratase / histidinol-phosphatase: EKO11_1772.
9. L-Histidinol <=> L-Histidinal. L-Histidinol + NAD+ <=> L-Histidinal + NADH + H+ (R03012, EC 1.1.1.23). Catalysed by histidinol dehydrogenase: EKO11_1774.
10. L-Histidinal <=> L-Histidine. L-Histidinal + H2O + NAD+ <=> L-Histidine + NADH + H+ (R01163, EC 1.1.1.23). Catalysed by histidinol dehydrogenase: EKO11_1774.

## KDO2-lipid A biosynthesis, Raetz pathway, LpxL-LpxM type (module M00060, complete in this genome)
1. UDP-N-acetyl-alpha-D-glucosamine <=> UDP-3-O-(3-hydroxytetradecanoyl)-N-acetylglucosamine. (3R)-3-Hydroxytetradecanoyl-[acyl-carrier protein] + UDP-N-acetyl-alpha-D-glucosamine <=> Acyl-carrier protein + UDP-3-O-(3-hydroxytetradecanoyl)-N-acetylglucosamine (R04567, EC 2.3.1.129). Catalysed by UDP-N-acetylglucosamine acyltransferase: EKO11_3737.
2. UDP-3-O-(3-hydroxytetradecanoyl)-N-acetylglucosamine <=> UDP-3-O-(3-hydroxytetradecanoyl)-D-glucosamine. UDP-3-O-(3-hydroxytetradecanoyl)-N-acetylglucosamine + H2O <=> UDP-3-O-(3-hydroxytetradecanoyl)-D-glucosamine + Acetate (R04587, EC 3.5.1.108). Catalysed by UDP-3-O-[3-hydroxymyristoyl] N-acetylglucosamine deacetylase: EKO11_3818.
3. UDP-3-O-(3-hydroxytetradecanoyl)-D-glucosamine <=> UDP-2,3-bis(3-hydroxytetradecanoyl)glucosamine. UDP-3-O-(3-hydroxytetradecanoyl)-D-glucosamine + (3R)-3-Hydroxytetradecanoyl-[acyl-carrier protein] <=> UDP-2,3-bis(3-hydroxytetradecanoyl)glucosamine + Acyl-carrier protein (R04550, EC 2.3.1.191). Catalysed by UDP-3-O-[3-hydroxymyristoyl] glucosamine N-acyltransferase: EKO11_3739.
4. UDP-2,3-bis(3-hydroxytetradecanoyl)glucosamine <=> Lipid X. UDP-2,3-bis(3-hydroxytetradecanoyl)glucosamine + H2O <=> UMP + Lipid X (R04549, EC 3.6.1.54). Catalysed by UDP-2,3-diacylglucosamine hydrolase: EKO11_3323.
5. UDP-2,3-bis(3-hydroxytetradecanoyl)glucosamine + Lipid X <=> Lipid A disaccharide. UDP-2,3-bis(3-hydroxytetradecanoyl)glucosamine + Lipid X <=> UDP + Lipid A disaccharide (R04606, EC 2.4.1.182). Catalysed by lipid-A-disaccharide synthase: EKO11_3736.
6. Lipid A disaccharide <=> 2,3,2'3'-Tetrakis(3-hydroxytetradecanoyl)-D-glucosaminyl-1,6-beta-D-glucosamine 1,4'-bisphosphate. ATP + Lipid A disaccharide <=> ADP + 2,3,2'3'-Tetrakis(3-hydroxytetradecanoyl)-D-glucosaminyl-1,6-beta-D-glucosamine 1,4'-bisphosphate (R04657, EC 2.7.1.130). Catalysed by tetraacyldisaccharide 4'-kinase: EKO11_2915.
7. 2,3,2'3'-Tetrakis(3-hydroxytetradecanoyl)-D-glucosaminyl-1,6-beta-D-glucosamine 1,4'-bisphosphate <=> 3-Deoxy-D-manno-octulosonyl-lipid IV(A). 2,3,2'3'-Tetrakis(3-hydroxytetradecanoyl)-D-glucosaminyl-1,6-beta-D-glucosamine 1,4'-bisphosphate + CMP-3-deoxy-D-manno-octulosonate <=> 3-Deoxy-D-manno-octulosonyl-lipid IV(A) + CMP (R04658, EC 2.4.99.12). Catalysed by 3-deoxy-D-manno-octulosonic-acid transferase: EKO11_0090.
8. 3-Deoxy-D-manno-octulosonyl-lipid IV(A) <=> KDO2-lipid IVA. 3-Deoxy-D-manno-octulosonyl-lipid IV(A) + CMP-3-deoxy-D-manno-octulosonate <=> KDO2-lipid IVA + CMP (R05074, EC 2.4.99.13). Catalysed by 3-deoxy-D-manno-octulosonic-acid transferase: EKO11_0090.
9. KDO2-lipid IVA <=> Lauroyl-KDO2-lipid IV(A). Dodecanoyl-[acyl-carrier protein] + KDO2-lipid IVA <=> Lauroyl-KDO2-lipid IV(A) + Acyl-carrier protein (R05146, EC 2.3.1.241). Catalysed by Kdo2-lipid IVA lauroyltransferase/acyltransferase: EKO11_2779.
10. Lauroyl-KDO2-lipid IV(A) <=> KDO2-lipid A. Tetradecanoyl-[acp] + Lauroyl-KDO2-lipid IV(A) <=> KDO2-lipid A + Acyl-carrier protein (R05075, EC 2.3.1.243). Catalysed by lauroyl-Kdo2-lipid IVA myristoyltransferase: EKO11_1914.

## Glycolysis (Embden-Meyerhof pathway), glucose => pyruvate (module M00001, complete in this genome)
1. alpha-D-Glucose <=> alpha-D-Glucose 6-phosphate. ATP + alpha-D-Glucose <=> ADP + alpha-D-Glucose 6-phosphate (R01786, EC 2.7.1.2). Catalysed by glucokinase: EKO11_1330.
2. alpha-D-Glucose 6-phosphate <=> D-Fructose 6-phosphate. Reaction R13199 (EKO11_4297), as in step 9 of module M00004.
3. D-Fructose 6-phosphate <=> D-Fructose 1,6-bisphosphate. ATP + D-Fructose 6-phosphate <=> ADP + D-Fructose 1,6-bisphosphate (R00756, EC 2.7.1.11). Catalysed by 6-phosphofructokinase 1: EKO11_4399; 6-phosphofructokinase 2: EKO11_2053.
4. D-Fructose 1,6-bisphosphate <=> Glycerone phosphate + D-Glyceraldehyde 3-phosphate (R01068, EC 4.1.2.13). Catalysed by fructose-bisphosphate aldolase, class II: EKO11_0806; fructose-bisphosphate aldolase, class I: EKO11_1657.
5. Glycerone phosphate <=> D-Glyceraldehyde 3-phosphate. D-Glyceraldehyde 3-phosphate <=> Glycerone phosphate (R01015, EC 5.3.1.1). Catalysed by triosephosphate isomerase (TIM): EKO11_4396.
6. D-Glyceraldehyde 3-phosphate <=> 3-Phospho-D-glyceroyl phosphate. D-Glyceraldehyde 3-phosphate + Orthophosphate + NAD+ <=> 3-Phospho-D-glyceroyl phosphate + NADH + H+ (R01061, EC 1.2.1.12). Catalysed by glyceraldehyde 3-phosphate dehydrogenase (phosphorylating): EKO11_1996, EKO11_2402.
7. 3-Phospho-D-glyceroyl phosphate <=> 3-Phospho-D-glycerate. ATP + 3-Phospho-D-glycerate <=> ADP + 3-Phospho-D-glyceroyl phosphate (R01512, EC 2.7.2.3). Catalysed by phosphoglycerate kinase: EKO11_0805.
8. 3-Phospho-D-glycerate <=> 2-Phospho-D-glycerate. 2-Phospho-D-glycerate <=> 3-Phospho-D-glycerate (R01518, EC 5.4.2.11, 5.4.2.12). Catalysed by 2,3-bisphosphoglycerate-dependent phosphoglycerate mutase: EKO11_3131; 2,3-bisphosphoglycerate-independent phosphoglycerate mutase: EKO11_0108; 2,3-bisphosphoglycerate-dependent phosphoglycerate mutase: EKO11_3918.
9. 2-Phospho-D-glycerate <=> Phosphoenolpyruvate. 2-Phospho-D-glycerate <=> Phosphoenolpyruvate + H2O (R00658, EC 4.2.1.11). Catalysed by enolase 1/2/3: EKO11_0989.
10. Phosphoenolpyruvate <=> Pyruvate. ATP + Pyruvate <=> ADP + Phosphoenolpyruvate (R00200, EC 2.7.1.40). Catalysed by pyruvate kinase: EKO11_1915, EKO11_2099.

## Lysine biosynthesis, succinyl-DAP pathway, aspartate => lysine (module M00016, complete in this genome)
1. L-Aspartate <=> 4-Phospho-L-aspartate. ATP + L-Aspartate <=> ADP + 4-Phospho-L-aspartate (R00480, EC 2.7.2.4). Catalysed by aspartate kinase: EKO11_4298; bifunctional aspartokinase / homoserine dehydrogenase 1: EKO11_3910; bifunctional aspartokinase / homoserine dehydrogenase 2: EKO11_4371.
2. 4-Phospho-L-aspartate <=> L-Aspartate 4-semialdehyde. L-Aspartate 4-semialdehyde + Orthophosphate + NADP+ <=> 4-Phospho-L-aspartate + NADPH + H+ (R02291, EC 1.2.1.11). Catalysed by aspartate-semialdehyde dehydrogenase: EKO11_0308.
3. L-Aspartate 4-semialdehyde <=> (2S,4S)-4-Hydroxy-2,3,4,5-tetrahydrodipicolinate. L-Aspartate 4-semialdehyde + Pyruvate <=> (2S,4S)-4-Hydroxy-2,3,4,5-tetrahydrodipicolinate + H2O (R10147, EC 4.3.3.7). Catalysed by 4-hydroxy-tetrahydrodipicolinate synthase: EKO11_1256.
4. (2S,4S)-4-Hydroxy-2,3,4,5-tetrahydrodipicolinate <=> 2,3,4,5-Tetrahydrodipicolinate. 2,3,4,5-Tetrahydrodipicolinate + NAD+ + H2O <=> (2S,4S)-4-Hydroxy-2,3,4,5-tetrahydrodipicolinate + NADH + H+ (R04198, EC 1.17.1.8). Catalysed by 4-hydroxy-tetrahydrodipicolinate reductase: EKO11_3882. Alternatively: 2,3,4,5-Tetrahydrodipicolinate + NADP+ + H2O <=> (2S,4S)-4-Hydroxy-2,3,4,5-tetrahydrodipicolinate + NADPH + H+ (R04199, EC 1.17.1.8). Catalysed by 4-hydroxy-tetrahydrodipicolinate reductase: EKO11_3882.
5. 2,3,4,5-Tetrahydrodipicolinate <=> N-Succinyl-2-L-amino-6-oxoheptanedioate. Succinyl-CoA + 2,3,4,5-Tetrahydrodipicolinate + H2O <=> CoA + N-Succinyl-2-L-amino-6-oxoheptanedioate (R04365, EC 2.3.1.117). Catalysed by 2,3,4,5-tetrahydropyridine-2,6-dicarboxylate N-succinyltransferase: EKO11_3752.
6. N-Succinyl-2-L-amino-6-oxoheptanedioate <=> N-Succinyl-LL-2,6-diaminoheptanedioate. N-Succinyl-LL-2,6-diaminoheptanedioate + 2-Oxoglutarate <=> N-Succinyl-2-L-amino-6-oxoheptanedioate + L-Glutamate (R04475, EC 2.6.1.17). Catalysed by acetylornithine/N-succinyldiaminopimelate aminotransferase: EKO11_0385.
7. N-Succinyl-LL-2,6-diaminoheptanedioate <=> LL-2,6-Diaminoheptanedioate. N-Succinyl-LL-2,6-diaminoheptanedioate + H2O <=> Succinate + LL-2,6-Diaminoheptanedioate (R02734, EC 3.5.1.18). Catalysed by succinyl-diaminopimelate desuccinylase: EKO11_1266.
8. LL-2,6-Diaminoheptanedioate <=> meso-2,6-Diaminoheptanedioate (R02735, EC 5.1.1.7). Catalysed by diaminopimelate epimerase: EKO11_4549.
9. meso-2,6-Diaminoheptanedioate <=> L-Lysine. meso-2,6-Diaminoheptanedioate <=> L-Lysine + CO2 (R00451, EC 4.1.1.20). Catalysed by diaminopimelate decarboxylase: EKO11_0902.

## Methionine biosynthesis, aspartate => homoserine => methionine (module M00017, complete in this genome)
1. L-Aspartate <=> 4-Phospho-L-aspartate. Reaction R00480 (EKO11_4298, EKO11_3910, EKO11_4371), as in step 1 of module M00016.
2. 4-Phospho-L-aspartate <=> L-Aspartate 4-semialdehyde. Reaction R02291 (EKO11_0308), as in step 2 of module M00016.
3. L-Aspartate 4-semialdehyde <=> L-Homoserine. L-Homoserine + NAD+ <=> L-Aspartate 4-semialdehyde + NADH + H+ (R01773, EC 1.1.1.3). Catalysed by bifunctional aspartokinase / homoserine dehydrogenase 1: EKO11_3910; bifunctional aspartokinase / homoserine dehydrogenase 2: EKO11_4371. Alternatively: L-Homoserine + NADP+ <=> L-Aspartate 4-semialdehyde + NADPH + H+ (R01775, EC 1.1.1.3). Catalysed by bifunctional aspartokinase / homoserine dehydrogenase 1: EKO11_3910; bifunctional aspartokinase / homoserine dehydrogenase 2: EKO11_4371.
4. L-Homoserine <=> O-Succinyl-L-homoserine. Succinyl-CoA + L-Homoserine <=> CoA + O-Succinyl-L-homoserine (R01777, EC 2.3.1.46). Catalysed by homoserine O-succinyltransferase/O-acetyltransferase: EKO11_4312.
5. O-Succinyl-L-homoserine <=> L-Cystathionine. O-Succinyl-L-homoserine + L-Cysteine <=> L-Cystathionine + Succinate (R03260, EC 2.5.1.48). Catalysed by cystathionine gamma-synthase: EKO11_4372.
6. From the product of step 3: L-Homoserine <=> O-Phospho-L-homoserine. ATP + L-Homoserine <=> ADP + O-Phospho-L-homoserine (R01771, EC 2.7.1.39). Catalysed by homoserine kinase: EKO11_3909.
7. O-Phospho-L-homoserine <=> L-Cystathionine. Reaction R13363. No gene is listed for this step.
8. L-Cystathionine <=> L-Homocysteine. L-Cystathionine + H2O <=> L-Homocysteine + Ammonia + Pyruvate (R01286, EC 4.4.1.13). Catalysed by cysteine-S-conjugate beta-lyase: EKO11_0707; cysteine-S-conjugate beta-lyase: EKO11_2154.
9. L-Homocysteine <=> L-Methionine. 5-Methyltetrahydrofolate + L-Homocysteine <=> Tetrahydrofolate + L-Methionine (R00946, EC 2.1.1.13). Catalysed by 5-methyltetrahydrofolate--homocysteine methyltransferase: EKO11_4306. Alternatively: 5-Methyltetrahydropteroyltri-L-glutamate + L-Homocysteine <=> Tetrahydropteroyltri-L-glutamate + L-Methionine (R04405, EC 2.1.1.14). Catalysed by 5-methyltetrahydropteroyltriglutamate--homocysteine methyltransferase: EKO11_4528.

## Pimeloyl-ACP biosynthesis, BioC-BioH pathway, malonyl-ACP => pimeloyl-ACP (module M00572, complete in this genome)
1. Malonyl-[acyl-carrier protein] <=> Malonyl-[acp] methyl ester. S-Adenosyl-L-methionine + Malonyl-[acyl-carrier protein] <=> S-Adenosyl-L-homocysteine + Malonyl-[acp] methyl ester (R09543, EC 2.1.1.197). Catalysed by malonyl-CoA O-methyltransferase: EKO11_3109.
2. Malonyl-[acp] methyl ester <=> 3-Ketoglutaryl-[acp] methyl ester. Malonyl-[acp] methyl ester + Malonyl-[acyl-carrier protein] <=> 3-Ketoglutaryl-[acp] methyl ester + CO2 + Acyl-carrier protein (R10115, EC 2.3.1.179, 2.3.1.41). Catalysed by 3-oxoacyl-[acyl-carrier-protein] synthase I: EKO11_1442; 3-oxoacyl-[acyl-carrier-protein] synthase II: EKO11_2739.
3. 3-Ketoglutaryl-[acp] methyl ester <=> 3-Hydroxyglutaryl-[acp] methyl ester. 3-Ketoglutaryl-[acp] methyl ester + NADPH + H+ <=> 3-Hydroxyglutaryl-[acp] methyl ester + NADP+ (R10116, EC 1.1.1.100). Catalysed by 3-oxoacyl-[acyl-carrier protein] reductase: EKO11_2741.
4. 3-Hydroxyglutaryl-[acp] methyl ester <=> Enoylglutaryl-[acp] methyl ester. 3-Hydroxyglutaryl-[acp] methyl ester <=> Enoylglutaryl-[acp] methyl ester + H2O (R10117, EC 4.2.1.59). Catalysed by 3-hydroxyacyl-[acyl-carrier-protein] dehydratase: EKO11_3738.
5. Enoylglutaryl-[acp] methyl ester <=> Glutaryl-[acp] methyl ester. Enoylglutaryl-[acp] methyl ester + NADPH + H+ <=> Glutaryl-[acp] methyl ester + NADP+ (R10118, EC 1.3.1.10). Catalysed by enoyl-[acyl-carrier protein] reductase I: EKO11_2562.
6. Glutaryl-[acp] methyl ester <=> 3-Ketopimeloyl-[acp] methyl ester. Glutaryl-[acp] methyl ester + Malonyl-[acyl-carrier protein] <=> 3-Ketopimeloyl-[acp] methyl ester + CO2 + Acyl-carrier protein (R10119, EC 2.3.1.179, 2.3.1.41). Catalysed by 3-oxoacyl-[acyl-carrier-protein] synthase I: EKO11_1442; 3-oxoacyl-[acyl-carrier-protein] synthase II: EKO11_2739.
7. 3-Ketopimeloyl-[acp] methyl ester <=> 3-Hydroxypimeloyl-[acp] methyl ester. 3-Ketopimeloyl-[acp] methyl ester + NADPH + H+ <=> 3-Hydroxypimeloyl-[acp] methyl ester + NADP+ (R10120, EC 1.1.1.100). Catalysed by 3-oxoacyl-[acyl-carrier protein] reductase: EKO11_2741.
8. 3-Hydroxypimeloyl-[acp] methyl ester <=> Enoylpimeloyl-[acp] methyl ester. 3-Hydroxypimeloyl-[acp] methyl ester <=> Enoylpimeloyl-[acp] methyl ester + H2O (R10121, EC 4.2.1.59). Catalysed by 3-hydroxyacyl-[acyl-carrier-protein] dehydratase: EKO11_3738.
9. Enoylpimeloyl-[acp] methyl ester <=> Pimeloyl-[acyl-carrier protein] methyl ester. Enoylpimeloyl-[acp] methyl ester + NADPH + H+ <=> Pimeloyl-[acyl-carrier protein] methyl ester + NADP+ (R10122, EC 1.3.1.10). Catalysed by enoyl-[acyl-carrier protein] reductase I: EKO11_2562.
10. Pimeloyl-[acyl-carrier protein] methyl ester <=> Pimeloyl-[acyl-carrier protein]. Pimeloyl-[acyl-carrier protein] methyl ester + H2O <=> Pimeloyl-[acyl-carrier protein] + Methanol (R09725, EC 3.1.1.85). Catalysed by pimeloyl-[acyl-carrier protein] methyl ester esterase: EKO11_0331.

## Menaquinone biosynthesis, chorismate (+ polyprenyl-PP) => menaquinol (module M00116, complete in this genome)
1. Chorismate <=> Isochorismate (R01717, EC 5.4.4.2). Catalysed by isochorismate synthase: EKO11_3272; menaquinone-specific isochorismate synthase: EKO11_1498.
2. Isochorismate <=> 2-Succinyl-5-enolpyruvyl-6-hydroxy-3-cyclohexene-1-carboxylate. Isochorismate + 2-Oxoglutarate <=> 2-Succinyl-5-enolpyruvyl-6-hydroxy-3-cyclohexene-1-carboxylate + CO2 (R08165, EC 2.2.1.9). Catalysed by 2-succinyl-5-enolpyruvyl-6-hydroxy-3-cyclohexene-1-carboxylate synthase: EKO11_1499.
3. 2-Succinyl-5-enolpyruvyl-6-hydroxy-3-cyclohexene-1-carboxylate <=> (1R,6R)-6-Hydroxy-2-succinylcyclohexa-2,4-diene-1-carboxylate. 2-Succinyl-5-enolpyruvyl-6-hydroxy-3-cyclohexene-1-carboxylate <=> (1R,6R)-6-Hydroxy-2-succinylcyclohexa-2,4-diene-1-carboxylate + Pyruvate (R08166, EC 4.2.99.20). Catalysed by 2-succinyl-6-hydroxy-2,4-cyclohexadiene-1-carboxylate synthase: EKO11_1500.
4. (1R,6R)-6-Hydroxy-2-succinylcyclohexa-2,4-diene-1-carboxylate <=> 2-Succinylbenzoate. 2-Succinylbenzoate + H2O <=> (1R,6R)-6-Hydroxy-2-succinylcyclohexa-2,4-diene-1-carboxylate (R04031, EC 4.2.1.113). Catalysed by o-succinylbenzoate synthase: EKO11_1502.
5. 2-Succinylbenzoate <=> 2-Succinylbenzoyl-CoA. ATP + 2-Succinylbenzoate + CoA <=> AMP + Diphosphate + 2-Succinylbenzoyl-CoA (R04030, EC 6.2.1.26). Catalysed by o-succinylbenzoate---CoA ligase: EKO11_1503.
6. 2-Succinylbenzoyl-CoA <=> 1,4-Dihydroxy-2-naphthoyl-CoA. 2-Succinylbenzoyl-CoA <=> 1,4-Dihydroxy-2-naphthoyl-CoA + H2O (R07263, EC 4.1.3.36). Catalysed by naphthoate synthase: EKO11_1501.
7. 1,4-Dihydroxy-2-naphthoyl-CoA <=> 1,4-Dihydroxy-2-naphthoate. 1,4-Dihydroxy-2-naphthoyl-CoA + H2O <=> 1,4-Dihydroxy-2-naphthoate + CoA (R07262, EC 3.1.2.28). Catalysed by 1,4-dihydroxy-2-naphthoyl-CoA hydrolase: EKO11_2089.
8. 1,4-Dihydroxy-2-naphthoate + all-trans-Polyprenyl diphosphate <=> Demethylmenaquinol. all-trans-Polyprenyl diphosphate + 1,4-Dihydroxy-2-naphthoate <=> Demethylmenaquinol + Diphosphate + CO2 (R10757, EC 2.5.1.74). Catalysed by 1,4-dihydroxy-2-naphthoate polyprenyltransferase: EKO11_4385.
9. Demethylmenaquinol <=> Menaquinol. Demethylmenaquinol + S-Adenosyl-L-methionine <=> Menaquinol + S-Adenosyl-L-homocysteine (R09736, EC 2.1.1.163). Catalysed by demethylmenaquinone methyltransferase / 2-methoxy-6-polyprenyl-1,4-benzoquinol methylase: EKO11_4524.

## Ubiquinone biosynthesis, prokaryotes, chorismate (+ polyprenyl-PP) => ubiquinol (module M00117, complete in this genome)
1. Chorismate <=> 4-Hydroxybenzoate. 4-Hydroxybenzoate + Pyruvate <=> Chorismate (R01302, EC 4.1.3.40). Catalysed by chorismate lyase: EKO11_4281.
2. 4-Hydroxybenzoate + all-trans-Polyprenyl diphosphate <=> 4-Hydroxy-3-polyprenylbenzoate. all-trans-Polyprenyl diphosphate + 4-Hydroxybenzoate <=> 4-Hydroxy-3-polyprenylbenzoate + Diphosphate (R05000, EC 2.5.1.39). Catalysed by 4-hydroxybenzoate polyprenyltransferase: EKO11_4280.
3. 4-Hydroxy-3-polyprenylbenzoate <=> 2-Polyprenylphenol. 2-Polyprenylphenol + CO2 <=> 4-Hydroxy-3-polyprenylbenzoate (R04985, EC 4.1.1.98). Catalysed by 4-hydroxy-3-polyprenylbenzoate decarboxylase: EKO11_4516; flavin prenyltransferase: EKO11_1030, EKO11_1454.
4. 2-Polyprenylphenol <=> 2-Polyprenyl-6-hydroxyphenol. 2-Polyprenylphenol + NADPH + H+ + Oxygen <=> 2-Polyprenyl-6-hydroxyphenol + NADP+ + H2O (R08768, EC 1.14.13.240). Catalysed by 2-polyprenylphenol 6-hydroxylase: EKO11_0825.
5. 2-Polyprenyl-6-hydroxyphenol <=> 2-Polyprenyl-6-methoxyphenol. 2-Polyprenyl-6-hydroxyphenol + S-Adenosyl-L-methionine <=> 2-Polyprenyl-6-methoxyphenol + S-Adenosyl-L-homocysteine (R08769, EC 2.1.1.222). Catalysed by 2-polyprenyl-6-hydroxyphenyl methylase / 3-demethylubiquinone-9 3-methyltransferase: EKO11_1530.
6. 2-Polyprenyl-6-methoxyphenol <=> 2-Methoxy-6-all-trans-polyprenyl-1,4-benzoquinol. 2-Polyprenyl-6-methoxyphenol + Oxygen <=> 2-Methoxy-6-all-trans-polyprenyl-1,4-benzoquinol + H2O (R12658, EC 1.14.13.-). Catalysed by 2-octaprenyl-6-methoxyphenol hydroxylase: EKO11_0824.
